A KEGG organism pathway
Organism: Mycobacterium tuberculosis Haarlem (Prokaryotes > Bacteria > Actinomycetota > Mycobacterium)
Projected from a reference pathway through KEGG orthologs, so not all of it need apply to this organism.

[Reactions]
* UDP-N-acetyl-alpha-D-glucosamine => UDP-N-acetyl-3-(1-carboxyvinyl)-D-glucosamine. Phosphoenolpyruvate + UDP-N-acetyl-alpha-D-glucosamine <=> UDP-N-acetyl-3-(1-carboxyvinyl)-D-glucosamine + Orthophosphate (R00660, EC 2.5.1.7). Catalysed by UDP-N-acetylglucosamine 1-carboxyvinyltransferase: TBHG_01300.
* UDP-N-acetyl-3-(1-carboxyvinyl)-D-glucosamine => UDP-N-acetylmuramate. UDP-N-acetylmuramate + NAD+ <=> UDP-N-acetyl-3-(1-carboxyvinyl)-D-glucosamine + NADH + H+ (R03191, EC 1.3.1.98). Catalysed by UDP-N-acetylmuramate dehydrogenase: TBHG_00480.
* UDP-N-acetylmuramate => UDP-N-acetylmuramoyl-L-alanine. ATP + UDP-N-acetylmuramate + L-Alanine <=> ADP + Orthophosphate + UDP-N-acetylmuramoyl-L-alanine (R03193, EC 6.3.2.8). Catalysed by UDP-N-acetylmuramate--alanine ligase: TBHG_02106.
* UDP-N-acetylmuramoyl-L-alanine => UDP-N-acetylmuramoyl-L-alanyl-D-glutamate. ATP + UDP-N-acetylmuramoyl-L-alanine + D-Glutamate <=> ADP + Orthophosphate + UDP-N-acetylmuramoyl-L-alanyl-D-glutamate (R02783, EC 6.3.2.9). Catalysed by UDP-N-acetylmuramoylalanine--D-glutamate ligase: TBHG_02109.
* UDP-N-acetylmuramoyl-L-alanyl-gamma-D-glutamyl-L-lysine + D-Alanyl-D-alanine => UDPMurNAc(oyl-L-Ala-D-gamma-Glu-L-Lys-D-Ala-D-Ala). ATP + UDP-N-acetylmuramoyl-L-alanyl-gamma-D-glutamyl-L-lysine + D-Alanyl-D-alanine <=> ADP + Orthophosphate + UDPMurNAc(oyl-L-Ala-D-gamma-Glu-L-Lys-D-Ala-D-Ala) (R04573, EC 6.3.2.10). Catalysed by UDP-N-acetylmuramoyl-tripeptide--D-alanyl-D-alanine ligase: TBHG_04045.
* UDPMurNAc(oyl-L-Ala-D-gamma-Glu-L-Lys-D-Ala-D-Ala) + di-trans,poly-cis-Undecaprenyl phosphate => MurAc(oyl-L-Ala-D-gamma-Glu-L-Lys-D-Ala-D-Ala)-diphospho-undecaprenol. UDPMurNAc(oyl-L-Ala-D-gamma-Glu-L-Lys-D-Ala-D-Ala) + di-trans,poly-cis-Undecaprenyl phosphate <=> UMP + MurAc(oyl-L-Ala-D-gamma-Glu-L-Lys-D-Ala-D-Ala)-diphospho-undecaprenol (R05629, EC 2.7.8.13). Catalysed by phospho-N-acetylmuramoyl-pentapeptide-transferase: TBHG_02110.
* MurAc(oyl-L-Ala-D-gamma-Glu-L-Lys-D-Ala-D-Ala)-diphospho-undecaprenol => Undecaprenyl-diphospho-N-acetylmuramoyl-(N-acetylglucosamine)-L-alanyl-gamma-D-glutamyl-L-lysyl-D-alanyl-D-alanine. MurAc(oyl-L-Ala-D-gamma-Glu-L-Lys-D-Ala-D-Ala)-diphospho-undecaprenol + UDP-N-acetyl-alpha-D-glucosamine <=> Undecaprenyl-diphospho-N-acetylmuramoyl-(N-acetylglucosamine)-L-alanyl-gamma-D-glutamyl-L-lysyl-D-alanyl-D-alanine + UDP (R05662, EC 2.4.1.227). Catalysed by UDP-N-acetylglucosamine--N-acetylmuramyl-(pentapeptide) pyrophosphoryl-undecaprenol N-acetylglucosamine transferase: TBHG_02107.
* Undecaprenyl-diphospho-N-acetylmuramoyl-(N-acetylglucosamine)-L-alanyl-gamma-D-glutamyl-L-lysyl-D-alanyl-D-alanine => Undecaprenyl-diphospho-N-acetylmuramoyl-(N-acetylglucosamine)-L-alanyl-D-isoglutaminyl-L-lysyl-D-alanyl-D-alanine. ATP + Undecaprenyl-diphospho-N-acetylmuramoyl-(N-acetylglucosamine)-L-alanyl-gamma-D-glutamyl-L-lysyl-D-alanyl-D-alanine + Ammonia <=> ADP + Orthophosphate + Undecaprenyl-diphospho-N-acetylmuramoyl-(N-acetylglucosamine)-L-alanyl-D-isoglutaminyl-L-lysyl-D-alanyl-D-alanine (R05030, EC 6.3.5.13). Catalysed by lipid II isoglutaminyl synthase (glutamine-hydrolysing): TBHG_03649; lipid II isoglutaminyl synthase (glutamine-hydrolysing): TBHG_03648.
* UDP-N-acetylmuramoyl-L-alanyl-D-glutamate => UDP-N-acetylmuramoyl-L-alanyl-gamma-D-glutamyl-meso-2,6-diaminopimelate. ATP + UDP-N-acetylmuramoyl-L-alanyl-D-glutamate + meso-2,6-Diaminoheptanedioate <=> ADP + Orthophosphate + UDP-N-acetylmuramoyl-L-alanyl-gamma-D-glutamyl-meso-2,6-diaminopimelate (R02788, EC 6.3.2.13). Catalysed by UDP-N-acetylmuramoyl-L-alanyl-D-glutamate--2,6-diaminopimelate ligase: TBHG_02112.
* UDP-N-acetylmuramoyl-L-alanyl-gamma-D-glutamyl-meso-2,6-diaminopimelate + D-Alanyl-D-alanine => UDP-N-acetylmuramoyl-L-alanyl-D-glutamyl-6-carboxy-L-lysyl-D-alanyl-D-alanine. ATP + UDP-N-acetylmuramoyl-L-alanyl-gamma-D-glutamyl-meso-2,6-diaminopimelate + D-Alanyl-D-alanine <=> ADP + Orthophosphate + UDP-N-acetylmuramoyl-L-alanyl-D-glutamyl-6-carboxy-L-lysyl-D-alanyl-D-alanine (R04617, EC 6.3.2.10). Catalysed by UDP-N-acetylmuramoyl-tripeptide--D-alanyl-D-alanine ligase: TBHG_04045.
* UDP-N-acetylmuramoyl-L-alanyl-D-glutamyl-6-carboxy-L-lysyl-D-alanyl-D-alanine + di-trans,poly-cis-Undecaprenyl phosphate => Undecaprenyl-diphospho-N-acetylmuramoyl-L-alanyl-D-glutamyl-meso-2,6-diaminopimeloyl-D-alanyl-D-alanine. UDP-N-acetylmuramoyl-L-alanyl-D-glutamyl-6-carboxy-L-lysyl-D-alanyl-D-alanine + di-trans,poly-cis-Undecaprenyl phosphate <=> UMP + Undecaprenyl-diphospho-N-acetylmuramoyl-L-alanyl-D-glutamyl-meso-2,6-diaminopimeloyl-D-alanyl-D-alanine (R05630, EC 2.7.8.13). Catalysed by phospho-N-acetylmuramoyl-pentapeptide-transferase: TBHG_02110.
* Undecaprenyl-diphospho-N-acetylmuramoyl-L-alanyl-D-glutamyl-meso-2,6-diaminopimeloyl-D-alanyl-D-alanine => Undecaprenyl-diphospho-N-acetylmuramoyl-(N-acetylglucosamine)-L-alanyl-D-glutamyl-meso-2,6-diaminopimeloyl-D-alanyl-D-alanine. Undecaprenyl-diphospho-N-acetylmuramoyl-L-alanyl-D-glutamyl-meso-2,6-diaminopimeloyl-D-alanyl-D-alanine + UDP-N-acetyl-alpha-D-glucosamine <=> Undecaprenyl-diphospho-N-acetylmuramoyl-(N-acetylglucosamine)-L-alanyl-D-glutamyl-meso-2,6-diaminopimeloyl-D-alanyl-D-alanine + UDP (R05032, EC 2.4.1.227). Catalysed by UDP-N-acetylglucosamine--N-acetylmuramyl-(pentapeptide) pyrophosphoryl-undecaprenol N-acetylglucosamine transferase: TBHG_02107.
* UDP-N-acetyl-3-(1-carboxyvinyl)-D-glucosamine => UDP-N-acetylmuramate. UDP-N-acetylmuramate + NADP+ <=> UDP-N-acetyl-3-(1-carboxyvinyl)-D-glucosamine + NADPH + H+ (R03192, EC 1.3.1.98). Catalysed by UDP-N-acetylmuramate dehydrogenase: TBHG_00480.
* D-Alanine <=> D-Alanyl-D-alanine. ATP + 2 D-Alanine <=> ADP + Orthophosphate + D-Alanyl-D-alanine (R01150, EC 6.3.2.4). Catalysed by D-alanine-D-alanine ligase: TBHG_02911.
* di-trans,poly-cis-Undecaprenyl diphosphate => di-trans,poly-cis-Undecaprenyl phosphate. di-trans,poly-cis-Undecaprenyl diphosphate + H2O <=> di-trans,poly-cis-Undecaprenyl phosphate + Orthophosphate (R05627, EC 3.6.1.27). Catalysed by undecaprenyl-diphosphatase: TBHG_02090.

[Other genes on the map]
* TBHG_02117: penicillin-binding membrane protein PbpB [K03587; EC 3.4.16.4]
* TBHG_00016: penicillin-binding protein PbpA [K05364]
* TBHG_03269: penicillin-binding protein DacB1 [K07258; EC 3.4.16.4]
* TBHG_02839: penicillin-binding protein DacB2 [K07258; EC 3.4.16.4]
* TBHG_03565: d-alanyl-d-alanine carboxypeptidase [K07259; EC 3.4.16.4, 3.4.21.-]

[Compounds on the reference map, across all species]
UDP-N-acetyl-alpha-D-glucosamine; D-Alanine; trans,trans-Farnesyl diphosphate; UDP-N-acetylmuramoyl-L-alanyl-D-glutamate; D-Alanyl-D-alanine; UDP-N-acetylmuramate; UDP-N-acetylmuramoyl-L-alanine; di-trans,poly-cis-Undecaprenyl diphosphate; UDP-N-acetyl-3-(1-carboxyvinyl)-D-glucosamine; UDPMurNAc(oyl-L-Ala-D-gamma-Glu-L-Lys-D-Ala-D-Ala); MurAc(oyl-L-Ala-D-gamma-Glu-L-Lys-D-Ala-D-Ala)-diphospho-undecaprenol; UDP-N-acetylmuramoyl-L-alanyl-gamma-D-glutamyl-meso-2,6-diaminopimelate; UDP-N-acetylmuramoyl-L-alanyl-D-glutamyl-6-carboxy-L-lysyl-D-alanyl-D-alanine; UDP-N-acetylmuramoyl-L-alanyl-gamma-D-glutamyl-L-lysine; Undecaprenyl-diphospho-N-acetylmuramoyl-(N-acetylglucosamine)-L-alanyl-gamma-D-glutamyl-L-lysyl-D-alanyl-D-alanine; Undecaprenyl-diphospho-N-acetylmuramoyl-(N-acetylglucosamine)-L-alanyl-D-isoglutaminyl-L-lysyl-D-alanyl-D-alanine; Undecaprenyl-diphospho-N-acetylmuramoyl-(N-acetylglucosamine)-L-alanyl-D-isoglutaminyl-L-lysyl-(glycyl)5-D-alanyl-D-alanine; Crosslinked peptidoglycan; Undecaprenyl-diphospho-N-acetylmuramoyl-L-alanyl-D-glutamyl-meso-2,6-diaminopimeloyl-D-alanyl-D-alanine; Undecaprenyl-diphospho-N-acetylmuramoyl-(N-acetylglucosamine)-L-alanyl-D-glutamyl-meso-2,6-diaminopimeloyl-D-alanyl-D-alanine; Undecaprenyl-diphospho-N-acetylmuramoyl-(N-acetylglucosamine)-L-alanyl-D-isoglutaminyl-L-lysyl-(glycyl)-D-alanyl-D-alanine; Undecaprenyl-diphospho-N-acetylmuramoyl-(N-acetylglucosamine)-L-alanyl-D-isoglutaminyl-L-lysyl-(glycyl)3-D-alanyl-D-alanine; Undecaprenyl-diphospho-N-acetylmuramoyl-(N-acetylglucosamine)-L-alanyl-gamma-D-glutamyl-L-lysyl-(L-alanyl-L-alanyl)-D-alanyl-D-alanine; Undecaprenyl-diphospho-N-acetylmuramoyl-(N-acetylglucosamine)-L-alanyl-gamma-D-glutamyl-L-lysyl-(L-alanyl)-D-alanyl-D-alanine; di-trans,poly-cis-Undecaprenyl phosphate; di-trans,poly-cis-Undecaprenol; UDP-N-acetyl-alpha-D-muramoyl-L-alanyl-L-glutamate

Name of this pathway: Peptidoglycan biosynthesis - Mycobacterium tuberculosis Haarlem
KEGG pathway mtul00550
Class: Metabolism > Glycan biosynthesis and metabolism

Peptidoglycan is a macromolecule made of long aminosugar strands cross-linked by short peptides. It forms the cell wall in bacteria surrounding the cytoplasmic membrane. The glycan strands are typically comprised of repeating N-acetylglucosamine (GlcNAc) and N-acetylmuramic acid (MurNAc) disaccharides. Each MurNAc is linked to a peptide of three to five amino acid residues. Disaccharide subunits are first assembled on the cytoplasmic side of the bacterial membrane on a polyisoprenoid anchor (lipid I and II). Polymerization of disaccharide subunits by transglycosylases and cross-linking of glycan strands by transpeptidases occur on the other side of the membrane. Bacterial cell wall biosynthesis inhibitors form a major class of antibiotics.

[Related pathways]
* D-Amino acid metabolism; Amino sugar and nucleotide sugar metabolism; Terpenoid backbone biosynthesis
